Lysine biosynthesis in an organism or community that the file does not name
Subsystem of SRR9220051.asm1 (Gibbons-Lab/2021_microbiome_course_data), a genome-scale metabolic model of an organism or community that the file does not name. It holds 6 reactions and 4 genes.
The model file names no subsystems; reactions are grouped by the subsystem or pathway that their identifiers have in BiGG, VMH, KEGG or MetaCyc, so a group may be only a fragment of its pathway.

1. E N-acetyl-L,L-diaminopimelate aminotransferase (ADAPAT), EC 2.6.1.-
   L-Glutamate + N-Acetyl-L-2-amino-6-oxopimelate ⇌ 2-Oxoglutarate + N6-Acetyl-LL-2,6-diaminoheptanedioate  (cytosol)
   Genes: k141_195_22

2. AACT
   Acetyl-CoA + 2-Oxoglutarate + H2O + 2 H+ ⇌ CoA + 2 Hydroxybutane 1 2 4 tricarboxylate C7H7O7  (cytosol)
   Genes: k141_274_36

3. HCITI
   2 Hydroxybutane 1 2 4 tricarboxylate C7H7O7 ⇌ Homoisocitrate C7H7O7  (cytosol)

4. HICITD
   Homoisocitrate C7H7O7 + NAD+ ⇌ 2 Oxoadipate + CO2 + 3 H+ + NADH  (cytosol)
   Genes: k141_274_36

5. N-acetyl-L,L-diaminopimelate deacetylase (DAPDA), EC 3.5.1.47
   H2O + N6-Acetyl-LL-2,6-diaminoheptanedioate ⇌ LL-2,6-Diaminoheptanedioate + Acetate  (cytosol)
   Genes: k141_260_81

6. Dihydrodipicolinate reductase (NADH) reversible (DHDPRx_r), EC 1.3.1.26
   2,3-Dihydrodipicolinate + H+ + NADH → NAD+ + 2,3,4,5-Tetrahydrodipicolinate  (cytosol)
   Genes: k141_274_80